One subsystem of SRR9220787.asm1 (Gibbons-Lab/2021_microbiome_course_data), a genome-scale metabolic model of an organism or community that the file does not name: 5 reactions and 3 genes.
The model file names no subsystems; reactions are grouped by the subsystem or pathway that their identifiers have in BiGG, VMH, KEGG or MetaCyc, so a group may be only a fragment of its pathway.

1. Dihydropyrimidinase (5,6-dihydrouracil), EC 3.5.2.2
   5,6-dihydrouracil + H2O -> N-Carbamoyl-beta-alanine + H+  (cytosol)
   Genes: k141_139_37

2. B-ureidopropionase, EC 3.5.1.6
   N-Carbamoyl-beta-alanine + H2O + 2 H+ -> Beta-Alanine + CO2 + Ammonium  (cytosol)

3. Dihydropyrimidinase (dihydrothymine), EC 3.5.2.2
   5,6-Dihydrothymine + H2O -> 3-Ureidoisobutyrate + H+  (cytosol)
   Genes: k141_139_37

4. Dihydrouracil dehydrogenase (NADP), EC 1.3.1.2
   5,6-dihydrouracil + NADP+ <-> H+ + NADPH + Uracil  (cytosol)
   Genes: k141_155_99 or (k141_155_99 and k141_86_240)

5. Dihydrothymin dehydrogenase (NADP), EC 1.3.1.2
   5,6-Dihydrothymine + NADP+ <-> H+ + NADPH + Thymine  (cytosol)
   Genes: k141_155_99 or (k141_155_99 and k141_86_240)

Genes: k141_139_37, k141_155_99, k141_86_240

Subsystem: Pyrimidine catabolism